Metabolic pathways - Marinithermus hydrothermalis (part 3 of 6)
KEGG pathway mhd01100
Organism: Marinithermus hydrothermalis (Prokaryotes > Bacteria > Deinococcota > Marinithermus)
The steps and any description are KEGG's general ones. This genome's genes are matched to them by orthology.

Tetrahydrofolate biosynthesis, GTP => THF (module M00126, partly present):
8. 6-(Hydroxymethyl)-7,8-dihydropterin <=> 6-Hydroxymethyl-7,8-dihydropterin diphosphate. ATP + 6-(Hydroxymethyl)-7,8-dihydropterin <=> AMP + 6-Hydroxymethyl-7,8-dihydropterin diphosphate (R03503, EC 2.7.6.3). Catalysed by 2-amino-4-hydroxy-6-hydroxymethyldihydropteridine diphosphokinase: Marky_0290.
9. From the product of step 7: 6-(Hydroxymethyl)-7,8-dihydropterin <=> Dihydropteroate. 6-(Hydroxymethyl)-7,8-dihydropterin + 4-Aminobenzoate <=> Dihydropteroate + H2O (R03066, EC 2.5.1.15). Catalysed by dihydropteroate synthase: Marky_0292.
10. From the product of step 8: 6-Hydroxymethyl-7,8-dihydropterin diphosphate <=> Dihydropteroate. 6-Hydroxymethyl-7,8-dihydropterin diphosphate + 4-Aminobenzoate <=> Diphosphate + Dihydropteroate (R03067, EC 2.5.1.15). Catalysed by dihydropteroate synthase: Marky_0292.
11. Dihydropteroate <=> Dihydrofolate. ATP + Dihydropteroate + L-Glutamate <=> ADP + Orthophosphate + Dihydrofolate (R02237, EC 6.3.2.12, 6.3.2.17). Catalysed by dihydrofolate synthase / folylpolyglutamate synthase: Marky_0288, Marky_1009.
12. Dihydrofolate <=> Tetrahydrofolate. Reaction R00936 or R00939. No gene is listed for this step.

Histidine biosynthesis, PRPP => histidine (module M00026, partly present):
1. 5-Phospho-alpha-D-ribose 1-diphosphate <=> 1-(5-Phospho-D-ribosyl)-ATP. 1-(5-Phospho-D-ribosyl)-ATP + Diphosphate <=> ATP + 5-Phospho-alpha-D-ribose 1-diphosphate (R01071, EC 2.4.2.17). Catalysed by ATP phosphoribosyltransferase: Marky_0139; ATP phosphoribosyltransferase regulatory subunit: Marky_0138.
2. 1-(5-Phospho-D-ribosyl)-ATP <=> Phosphoribosyl-AMP. 1-(5-Phospho-D-ribosyl)-ATP + H2O <=> Phosphoribosyl-AMP + Diphosphate (R04035, EC 3.6.1.31). Catalysed by phosphoribosyl-AMP cyclohydrolase / phosphoribosyl-ATP pyrophosphohydrolase: Marky_1477.
3. Phosphoribosyl-AMP <=> 5-(5-Phospho-D-ribosylaminoformimino)-1-(5-phosphoribosyl)-imidazole-4-carboxamide. Phosphoribosyl-AMP + H2O <=> 5-(5-Phospho-D-ribosylaminoformimino)-1-(5-phosphoribosyl)-imidazole-4-carboxamide (R04037, EC 3.5.4.19). Catalysed by phosphoribosyl-AMP cyclohydrolase / phosphoribosyl-ATP pyrophosphohydrolase: Marky_1477.
4. 5-(5-Phospho-D-ribosylaminoformimino)-1-(5-phosphoribosyl)-imidazole-4-carboxamide <=> N-(5'-Phospho-D-1'-ribulosylformimino)-5-amino-1-(5''-phospho-D-ribosyl)-4-imidazolecarboxamide. Reaction R04640. No gene is listed for this step.
5. N-(5'-Phospho-D-1'-ribulosylformimino)-5-amino-1-(5''-phospho-D-ribosyl)-4-imidazolecarboxamide <=> D-erythro-1-(Imidazol-4-yl)glycerol 3-phosphate. N-(5'-Phospho-D-1'-ribulosylformimino)-5-amino-1-(5''-phospho-D-ribosyl)-4-imidazolecarboxamide + L-Glutamine <=> D-erythro-1-(Imidazol-4-yl)glycerol 3-phosphate + 1-(5'-Phosphoribosyl)-5-amino-4-imidazolecarboxamide + L-Glutamate (R04558, EC 4.3.2.10). Catalysed by imidazole glycerol-phosphate synthase subunit HisF: Marky_1476; imidazole glycerol-phosphate synthase subunit HisH: Marky_0649.
6. D-erythro-1-(Imidazol-4-yl)glycerol 3-phosphate <=> 3-(Imidazol-4-yl)-2-oxopropyl phosphate. D-erythro-1-(Imidazol-4-yl)glycerol 3-phosphate <=> 3-(Imidazol-4-yl)-2-oxopropyl phosphate + H2O (R03457, EC 4.2.1.19). Catalysed by imidazoleglycerol-phosphate dehydratase: Marky_0648.
7. 3-(Imidazol-4-yl)-2-oxopropyl phosphate <=> L-Histidinol phosphate. L-Histidinol phosphate + 2-Oxoglutarate <=> 3-(Imidazol-4-yl)-2-oxopropyl phosphate + L-Glutamate (R03243, EC 2.6.1.9). Catalysed by histidinol-phosphate aminotransferase: Marky_0647.
8. L-Histidinol phosphate <=> L-Histidinol. L-Histidinol phosphate + H2O <=> L-Histidinol + Orthophosphate (R03013, EC 3.1.3.15). Catalysed by histidinol-phosphatase (PHP family): Marky_1873.
9. L-Histidinol <=> L-Histidinal. L-Histidinol + NAD+ <=> L-Histidinal + NADH + H+ (R03012, EC 1.1.1.23). Catalysed by histidinol dehydrogenase: Marky_1000.
10. L-Histidinal <=> L-Histidine. L-Histidinal + H2O + NAD+ <=> L-Histidine + NADH + H+ (R01163, EC 1.1.1.23). Catalysed by histidinol dehydrogenase: Marky_1000.

Heme biosynthesis, plants and bacteria, glutamate => heme (module M00121, partly present):
1. L-Glutamate <=> L-Glutamyl-tRNA(Glu). tRNA(Glu) + L-Glutamate + ATP <=> L-Glutamyl-tRNA(Glu) + Diphosphate + AMP (R05578, EC 6.1.1.17). Catalysed by glutamyl-tRNA synthetase: Marky_0769.
2. L-Glutamyl-tRNA(Glu) <=> (S)-4-Amino-5-oxopentanoate. L-Glutamyl-tRNA(Glu) + NADPH + H+ <=> (S)-4-Amino-5-oxopentanoate + tRNA(Glu) + NADP+ (R04109, EC 1.2.1.70). Catalysed by glutamyl-tRNA reductase: Marky_1684.
3. (S)-4-Amino-5-oxopentanoate <=> 5-Aminolevulinate. 5-Aminolevulinate <=> (S)-4-Amino-5-oxopentanoate (R02272, EC 5.4.3.8). Catalysed by glutamate-1-semialdehyde 2,1-aminomutase: Marky_1347.
4. 5-Aminolevulinate <=> Porphobilinogen. 2 5-Aminolevulinate <=> Porphobilinogen + 2 H2O (R00036, EC 4.2.1.24). Catalysed by porphobilinogen synthase: Marky_0834.
5. Porphobilinogen <=> Hydroxymethylbilane. 4 Porphobilinogen + H2O <=> Hydroxymethylbilane + 4 Ammonia (R00084, EC 2.5.1.61). Catalysed by hydroxymethylbilane synthase: Marky_0286.
6. Hydroxymethylbilane <=> Uroporphyrinogen III. Hydroxymethylbilane <=> Uroporphyrinogen III + H2O (R03165, EC 4.2.1.75). Catalysed by uroporphyrinogen-III synthase: Marky_1685, Marky_1870.
7. Uroporphyrinogen III <=> Coproporphyrinogen III. Uroporphyrinogen III <=> Coproporphyrinogen III + 4 CO2 (R03197, EC 4.1.1.37). Catalysed by uroporphyrinogen decarboxylase: Marky_1143.
8. Coproporphyrinogen III <=> Protoporphyrinogen IX. Reaction R03220 or R06895. No gene is listed for this step.
9. Protoporphyrinogen IX <=> Protoporphyrin. Protoporphyrinogen IX + 3 Oxygen <=> Protoporphyrin + 3 Hydrogen peroxide (R03222, EC 1.3.3.4). Catalysed by protoporphyrinogen/coproporphyrinogen III oxidase: Marky_1141.
10. Protoporphyrin <=> Heme. Protoporphyrin + Fe2+ <=> Heme + 2 H+ (R00310, EC 4.98.1.1). Catalysed by protoporphyrin/coproporphyrin ferrochelatase: Marky_1142.

Riboflavin biosynthesis, plants and bacteria, GTP => riboflavin/FMN/FAD (module M00125, partly present):
1. GTP <=> 2,5-Diamino-6-(5-phospho-D-ribosylamino)pyrimidin-4(3H)-one. GTP + 4 H2O <=> Formate + 2,5-Diamino-6-(5-phospho-D-ribosylamino)pyrimidin-4(3H)-one + 2 Orthophosphate (R00425, EC 3.5.4.25). Catalysed by 3,4-dihydroxy 2-butanone 4-phosphate synthase / GTP cyclohydrolase II: Marky_1639.
2. 2,5-Diamino-6-(5-phospho-D-ribosylamino)pyrimidin-4(3H)-one <=> 5-Amino-6-(5'-phosphoribosylamino)uracil. 2,5-Diamino-6-(5-phospho-D-ribosylamino)pyrimidin-4(3H)-one + H2O <=> 5-Amino-6-(5'-phosphoribosylamino)uracil + Ammonia (R03459, EC 3.5.4.26). Catalysed by diaminohydroxyphosphoribosylaminopyrimidine deaminase / 5-amino-6-(5-phosphoribosylamino)uracil reductase: Marky_1641.
3. 5-Amino-6-(5'-phosphoribosylamino)uracil <=> 5-Amino-6-(5'-phospho-D-ribitylamino)uracil. 5-Amino-6-(5'-phospho-D-ribitylamino)uracil + NADP+ <=> 5-Amino-6-(5'-phosphoribosylamino)uracil + NADPH + H+ (R03458, EC 1.1.1.193). Catalysed by diaminohydroxyphosphoribosylaminopyrimidine deaminase / 5-amino-6-(5-phosphoribosylamino)uracil reductase: Marky_1641.
4. 5-Amino-6-(5'-phospho-D-ribitylamino)uracil <=> 5-Amino-6-(1-D-ribitylamino)uracil. Reaction R07280. No gene is listed for this step.
5. New starting compound: D-Ribulose 5-phosphate <=> L-3,4-Dihydroxybutan-2-one 4-phosphate. D-Ribulose 5-phosphate <=> L-3,4-Dihydroxybutan-2-one 4-phosphate + Formate (R07281, EC 4.1.99.12). Catalysed by 3,4-dihydroxy 2-butanone 4-phosphate synthase / GTP cyclohydrolase II: Marky_1639.
6. 5-Amino-6-(1-D-ribitylamino)uracil + L-3,4-Dihydroxybutan-2-one 4-phosphate <=> 6,7-Dimethyl-8-(D-ribityl)lumazine. 5-Amino-6-(1-D-ribitylamino)uracil + L-3,4-Dihydroxybutan-2-one 4-phosphate <=> 6,7-Dimethyl-8-(D-ribityl)lumazine + 2 H2O + Orthophosphate (R04457, EC 2.5.1.78). Catalysed by 6,7-dimethyl-8-ribityllumazine synthase: Marky_1638.
7. 6,7-Dimethyl-8-(D-ribityl)lumazine <=> Riboflavin. 2 6,7-Dimethyl-8-(D-ribityl)lumazine <=> Riboflavin + 5-Amino-6-(1-D-ribitylamino)uracil (R00066, EC 2.5.1.9). Catalysed by riboflavin synthase: Marky_1640.
8. Riboflavin <=> FMN. ATP + Riboflavin <=> ADP + FMN (R00549, EC 2.7.1.26). Catalysed by riboflavin kinase / FMN adenylyltransferase: Marky_1099.
9. FMN <=> FAD. ATP + FMN <=> Diphosphate + FAD (R00161, EC 2.7.7.2). Catalysed by riboflavin kinase / FMN adenylyltransferase: Marky_1099.

Leucine degradation, leucine => acetoacetate + acetyl-CoA (module M00036, partly present):
1. L-Leucine <=> 4-Methyl-2-oxopentanoate. L-Leucine + 2-Oxoglutarate <=> 4-Methyl-2-oxopentanoate + L-Glutamate (R01090, EC 2.6.1.42). Catalysed by branched-chain amino acid aminotransferase: Marky_2055.
2. 4-Methyl-2-oxopentanoate + Enzyme N6-(lipoyl)lysine => [Dihydrolipoyllysine-residue (2-methylpropanoyl)transferase] S-(3-methylbutanoyl)dihydrolipoyllysine. 4-Methyl-2-oxopentanoate + Thiamin diphosphate <=> 3-Methyl-1-hydroxybutyl-ThPP + CO2 (R07601, EC 1.2.4.4). Catalysed by 2-oxoisovalerate dehydrogenase E1 component subunit alpha: Marky_0710; 2-oxoisovalerate dehydrogenase E1 component subunit beta: Marky_0709. Then: 3-Methyl-1-hydroxybutyl-ThPP + Enzyme N6-(lipoyl)lysine <=> [Dihydrolipoyllysine-residue (2-methylpropanoyl)transferase] S-(3-methylbutanoyl)dihydrolipoyllysine + Thiamin diphosphate (R07602, EC 1.2.4.4). Catalysed by 2-oxoisovalerate dehydrogenase E1 component subunit alpha: Marky_0710; 2-oxoisovalerate dehydrogenase E1 component subunit beta: Marky_0709.
3. [Dihydrolipoyllysine-residue (2-methylpropanoyl)transferase] S-(3-methylbutanoyl)dihydrolipoyllysine <=> 3-Methylbutanoyl-CoA + Enzyme N6-(dihydrolipoyl)lysine. 3-Methylbutanoyl-CoA + Enzyme N6-(dihydrolipoyl)lysine <=> CoA + [Dihydrolipoyllysine-residue (2-methylpropanoyl)transferase] S-(3-methylbutanoyl)dihydrolipoyllysine (R04097, EC 2.3.1.168). Catalysed by 2-oxoisovalerate dehydrogenase E2 component (dihydrolipoyl transacylase): Marky_0708.
4. Enzyme N6-(dihydrolipoyl)lysine <=> Enzyme N6-(lipoyl)lysine. Reaction R07618 (Marky_0707, Marky_1857), as in step 6 of module M00009.
5. From the product of step 3: 3-Methylbutanoyl-CoA <=> 3-Methylcrotonyl-CoA. 3-Methylbutanoyl-CoA + FAD <=> 3-Methylcrotonyl-CoA + FADH2 (R04095, EC 1.3.8.7). Catalysed by acyl-CoA dehydrogenase: Marky_0040, Marky_1644.
6. 3-Methylcrotonyl-CoA <=> 3-Methylglutaconyl-CoA. ATP + 3-Methylcrotonyl-CoA + HCO3- <=> ADP + Orthophosphate + 3-Methylglutaconyl-CoA (R04138, EC 6.4.1.4). Catalysed by 3-methylcrotonyl-CoA carboxylase beta subunit: Marky_0916.
7. 3-Methylglutaconyl-CoA <=> (S)-3-Hydroxy-3-methylglutaryl-CoA. Reaction R02085. No gene is listed for this step.
8. (S)-3-Hydroxy-3-methylglutaryl-CoA <=> Acetoacetate. (S)-3-Hydroxy-3-methylglutaryl-CoA <=> Acetyl-CoA + Acetoacetate (R01360, EC 4.1.3.4). Catalysed by hydroxymethylglutaryl-CoA lyase: Marky_0917.

Methionine biosynthesis, aspartate => homoserine => methionine (module M00017, partly present):
1. L-Aspartate <=> 4-Phospho-L-aspartate. Reaction R00480 (Marky_1492), as in step 1 of module M00018.
2. 4-Phospho-L-aspartate <=> L-Aspartate 4-semialdehyde. Reaction R02291 (Marky_1381), as in step 2 of module M00018.
3. L-Aspartate 4-semialdehyde <=> L-Homoserine. Reaction R01773 (Marky_1494), as in step 3 of module M00018. Alternatively: Reaction R01775 (Marky_1494), as in step 3 of module M00018.
4. L-Homoserine <=> O-Succinyl-L-homoserine. Succinyl-CoA + L-Homoserine <=> CoA + O-Succinyl-L-homoserine (R01777, EC 2.3.1.46). Catalysed by homoserine O-acetyltransferase/O-succinyltransferase: Marky_0988.
5. O-Succinyl-L-homoserine <=> L-Cystathionine. O-Succinyl-L-homoserine + L-Cysteine <=> L-Cystathionine + Succinate (R03260, EC 2.5.1.48). Catalysed by cystathionine gamma-synthase: Marky_0572, Marky_0634.
6. From the product of step 3: L-Homoserine <=> O-Phospho-L-homoserine. Reaction R01771 (Marky_0487), as in step 4 of module M00018.
7. O-Phospho-L-homoserine <=> L-Cystathionine. Reaction R13363. No gene is listed for this step.
8. L-Cystathionine <=> L-Homocysteine. Reaction R01286. No gene is listed for this step.
9. L-Homocysteine <=> L-Methionine. 5-Methyltetrahydropteroyltri-L-glutamate + L-Homocysteine <=> Tetrahydropteroyltri-L-glutamate + L-Methionine (R04405, EC 2.1.1.14). Catalysed by 5-methyltetrahydropteroyltriglutamate--homocysteine methyltransferase: Marky_1159.

C5 isoprenoid biosynthesis, non-mevalonate pathway (module M00096, partly present):
1. D-Glyceraldehyde 3-phosphate + Pyruvate <=> 1-Deoxy-D-xylulose 5-phosphate. Pyruvate + D-Glyceraldehyde 3-phosphate <=> 1-Deoxy-D-xylulose 5-phosphate + CO2 (R05636, EC 2.2.1.7). Catalysed by 1-deoxy-D-xylulose-5-phosphate synthase: Marky_2048.
2. 1-Deoxy-D-xylulose 5-phosphate <=> 2-C-Methyl-D-erythritol 4-phosphate. 2-C-Methyl-D-erythritol 4-phosphate + NADP+ <=> 1-Deoxy-D-xylulose 5-phosphate + NADPH + H+ (R05688, EC 1.1.1.267). Catalysed by 1-deoxy-D-xylulose-5-phosphate reductoisomerase: Marky_1193.
3. 2-C-Methyl-D-erythritol 4-phosphate <=> 4-(Cytidine 5'-diphospho)-2-C-methyl-D-erythritol. 2-C-Methyl-D-erythritol 4-phosphate + CTP <=> 4-(Cytidine 5'-diphospho)-2-C-methyl-D-erythritol + Diphosphate (R05633, EC 2.7.7.60). Catalysed by 2-C-methyl-D-erythritol 4-phosphate cytidylyltransferase: Marky_0220.
4. 4-(Cytidine 5'-diphospho)-2-C-methyl-D-erythritol <=> 2-Phospho-4-(cytidine 5'-diphospho)-2-C-methyl-D-erythritol. 4-(Cytidine 5'-diphospho)-2-C-methyl-D-erythritol + ATP <=> 2-Phospho-4-(cytidine 5'-diphospho)-2-C-methyl-D-erythritol + ADP (R05634, EC 2.7.1.148). Catalysed by 4-diphosphocytidyl-2-C-methyl-D-erythritol kinase: Marky_0221.
5. 2-Phospho-4-(cytidine 5'-diphospho)-2-C-methyl-D-erythritol <=> 2-C-Methyl-D-erythritol 2,4-cyclodiphosphate. 2-Phospho-4-(cytidine 5'-diphospho)-2-C-methyl-D-erythritol <=> 2-C-Methyl-D-erythritol 2,4-cyclodiphosphate + CMP (R05637, EC 4.6.1.12). Catalysed by 2-C-methyl-D-erythritol 2,4-cyclodiphosphate synthase: Marky_1938.
6. 2-C-Methyl-D-erythritol 2,4-cyclodiphosphate <=> 1-Hydroxy-2-methyl-2-butenyl 4-diphosphate. 2-C-Methyl-D-erythritol 2,4-cyclodiphosphate + 2 Reduced ferredoxin <=> 1-Hydroxy-2-methyl-2-butenyl 4-diphosphate + H2O + 2 Oxidized ferredoxin (R08689, EC 1.17.7.1). Catalysed by (E)-4-hydroxy-3-methylbut-2-enyl-diphosphate synthase: Marky_1797. Alternatively: 1-Hydroxy-2-methyl-2-butenyl 4-diphosphate + H2O + Oxidized flavodoxin <=> 2-C-Methyl-D-erythritol 2,4-cyclodiphosphate + Reduced flavodoxin (R10859, EC 1.17.7.3). Catalysed by (E)-4-hydroxy-3-methylbut-2-enyl-diphosphate synthase: Marky_1797.
7. 1-Hydroxy-2-methyl-2-butenyl 4-diphosphate <=> Isopentenyl diphosphate. 1-Hydroxy-2-methyl-2-butenyl 4-diphosphate + 2 Reduced ferredoxin + 2 H+ <=> Isopentenyl diphosphate + 2 Oxidized ferredoxin + H2O (R05884, EC 1.17.7.4). Catalysed by 4-hydroxy-3-methylbut-2-en-1-yl diphosphate reductase: Marky_0555.
8. Isopentenyl diphosphate <=> Dimethylallyl diphosphate. Reaction R01123. No gene is listed for this step.

Pimeloyl-ACP biosynthesis, BioC-BioH pathway, malonyl-ACP => pimeloyl-ACP (module M00572, partly present):
1. Malonyl-[acyl-carrier protein] <=> Malonyl-[acp] methyl ester. Reaction R09543. No gene is listed for this step.
2. Malonyl-[acp] methyl ester <=> 3-Ketoglutaryl-[acp] methyl ester. Malonyl-[acp] methyl ester + Malonyl-[acyl-carrier protein] <=> 3-Ketoglutaryl-[acp] methyl ester + CO2 + Acyl-carrier protein (R10115, EC 2.3.1.179). Catalysed by 3-oxoacyl-[acyl-carrier-protein] synthase II: Marky_0841.
3. 3-Ketoglutaryl-[acp] methyl ester <=> 3-Hydroxyglutaryl-[acp] methyl ester. 3-Ketoglutaryl-[acp] methyl ester + NADPH + H+ <=> 3-Hydroxyglutaryl-[acp] methyl ester + NADP+ (R10116, EC 1.1.1.100). Catalysed by 3-oxoacyl-[acyl-carrier protein] reductase: Marky_0729, Marky_0843, Marky_1670.
4. 3-Hydroxyglutaryl-[acp] methyl ester <=> Enoylglutaryl-[acp] methyl ester. 3-Hydroxyglutaryl-[acp] methyl ester <=> Enoylglutaryl-[acp] methyl ester + H2O (R10117, EC 4.2.1.59). Catalysed by 3-hydroxyacyl-[acyl-carrier-protein] dehydratase: Marky_0343.
5. Enoylglutaryl-[acp] methyl ester <=> Glutaryl-[acp] methyl ester. Enoylglutaryl-[acp] methyl ester + NADPH + H+ <=> Glutaryl-[acp] methyl ester + NADP+ (R10118, EC 1.3.1.10). Catalysed by enoyl-[acyl-carrier protein] reductase I: Marky_0351.
6. Glutaryl-[acp] methyl ester <=> 3-Ketopimeloyl-[acp] methyl ester. Glutaryl-[acp] methyl ester + Malonyl-[acyl-carrier protein] <=> 3-Ketopimeloyl-[acp] methyl ester + CO2 + Acyl-carrier protein (R10119, EC 2.3.1.179). Catalysed by 3-oxoacyl-[acyl-carrier-protein] synthase II: Marky_0841.
7. 3-Ketopimeloyl-[acp] methyl ester <=> 3-Hydroxypimeloyl-[acp] methyl ester. 3-Ketopimeloyl-[acp] methyl ester + NADPH + H+ <=> 3-Hydroxypimeloyl-[acp] methyl ester + NADP+ (R10120, EC 1.1.1.100). Catalysed by 3-oxoacyl-[acyl-carrier protein] reductase: Marky_0729, Marky_0843, Marky_1670.
8. 3-Hydroxypimeloyl-[acp] methyl ester <=> Enoylpimeloyl-[acp] methyl ester. 3-Hydroxypimeloyl-[acp] methyl ester <=> Enoylpimeloyl-[acp] methyl ester + H2O (R10121, EC 4.2.1.59). Catalysed by 3-hydroxyacyl-[acyl-carrier-protein] dehydratase: Marky_0343.
9. Enoylpimeloyl-[acp] methyl ester <=> Pimeloyl-[acyl-carrier protein] methyl ester. Enoylpimeloyl-[acp] methyl ester + NADPH + H+ <=> Pimeloyl-[acyl-carrier protein] methyl ester + NADP+ (R10122, EC 1.3.1.10). Catalysed by enoyl-[acyl-carrier protein] reductase I: Marky_0351.
10. Pimeloyl-[acyl-carrier protein] methyl ester <=> Pimeloyl-[acyl-carrier protein]. Reaction R09725. No gene is listed for this step.

Heme biosynthesis, bacteria, glutamyl-tRNA => coproporphyrin III => heme (module M00926, partly present):
1. L-Glutamyl-tRNA(Glu) <=> (S)-4-Amino-5-oxopentanoate. Reaction R04109 (Marky_1684), as in step 2 of module M00121.
2. (S)-4-Amino-5-oxopentanoate <=> 5-Aminolevulinate. Reaction R02272 (Marky_1347), as in step 3 of module M00121.
3. 5-Aminolevulinate <=> Porphobilinogen. Reaction R00036 (Marky_0834), as in step 4 of module M00121.
4. Porphobilinogen <=> Hydroxymethylbilane. Reaction R00084 (Marky_0286), as in step 5 of module M00121.
5. Hydroxymethylbilane <=> Uroporphyrinogen III. Reaction R03165 (Marky_1685, Marky_1870), as in step 6 of module M00121.
6. Uroporphyrinogen III <=> Coproporphyrinogen III. Reaction R03197 (Marky_1143), as in step 7 of module M00121.
7. Coproporphyrinogen III <=> Coproporphyrin III. Coproporphyrinogen III + 3 Oxygen <=> Coproporphyrin III + 3 Hydrogen peroxide (R04178, EC 1.3.3.15). Catalysed by protoporphyrinogen/coproporphyrinogen III oxidase: Marky_1141.
8. Coproporphyrin III <=> Fe-coproporphyrin III. Fe-coproporphyrin III + 2 H+ <=> Coproporphyrin III + Fe2+ (R11329, EC 4.99.1.9). Catalysed by protoporphyrin/coproporphyrin ferrochelatase: Marky_1142.
9. Fe-coproporphyrin III <=> Heme. Reaction R11522. No gene is listed for this step.

Formaldehyde assimilation, serine pathway (module M00346, partly present):
1. Glycine <=> L-Serine. 5,10-Methylenetetrahydrofolate + Glycine + H2O <=> Tetrahydrofolate + L-Serine (R00945, EC 2.1.2.1). Catalysed by glycine hydroxymethyltransferase: Marky_0482.
2. L-Serine <=> Hydroxypyruvate. L-Serine + Glyoxylate <=> Hydroxypyruvate + Glycine (R00588, EC 2.6.1.45). Catalysed by alanine-glyoxylate transaminase / serine-glyoxylate transaminase / serine-pyruvate transaminase: Marky_1509.
3. Hydroxypyruvate <=> D-Glycerate. D-Glycerate + NAD+ <=> Hydroxypyruvate + NADH + H+ (R01388, EC 1.1.1.26). Catalysed by glyoxylate reductase: Marky_0871.
4. D-Glycerate <=> 2-Phospho-D-glycerate. D-Glycerate + ATP <=> 2-Phospho-D-glycerate + ADP (R08572, EC 2.7.1.165). Catalysed by glycerate 2-kinase: Marky_0679.
5. 2-Phospho-D-glycerate <=> Phosphoenolpyruvate. Reaction R00658 (Marky_0003), as in step 2 of module M00003.
6. Phosphoenolpyruvate <=> Oxaloacetate. Reaction R00345 (Marky_0885), as in step 3 of module M00173.
7. Oxaloacetate <=> (S)-Malate. Reaction R00342 (Marky_1259), as in step 10 of module M00009.
8. (S)-Malate <=> L-Malyl-CoA. Reaction R01256. No gene is listed for this step.
9. L-Malyl-CoA <=> Glyoxylate. Reaction R00473. No gene is listed for this step.
10. Glyoxylate <=> Glycine. Reaction R00588 (Marky_1509), as in step 2 of module M00346.

Siroheme biosynthesis, glutamyl-tRNA => siroheme (module M00846, partly present):
1. L-Glutamyl-tRNA(Glu) <=> (S)-4-Amino-5-oxopentanoate. Reaction R04109 (Marky_1684), as in step 2 of module M00121.
2. (S)-4-Amino-5-oxopentanoate <=> 5-Aminolevulinate. Reaction R02272 (Marky_1347), as in step 3 of module M00121.
3. 5-Aminolevulinate <=> Porphobilinogen. Reaction R00036 (Marky_0834), as in step 4 of module M00121.
4. Porphobilinogen <=> Hydroxymethylbilane. Reaction R00084 (Marky_0286), as in step 5 of module M00121.
5. Hydroxymethylbilane <=> Uroporphyrinogen III. Reaction R03165 (Marky_1685, Marky_1870), as in step 6 of module M00121.
6. Uroporphyrinogen III <=> Precorrin 2. 2 S-Adenosyl-L-methionine + Uroporphyrinogen III <=> 2 S-Adenosyl-L-homocysteine + Precorrin 2 (R03194, EC 2.1.1.107). Catalysed by uroporphyrin-III C-methyltransferase: Marky_1866.
7. Precorrin 2 <=> Sirohydrochlorin. Precorrin 2 + NAD+ <=> Sirohydrochlorin + NADH + H+ (R03947, EC 1.3.1.76). Catalysed by precorrin-2 dehydrogenase: Marky_1869.
8. Sirohydrochlorin <=> Siroheme. Reaction R02864. No gene is listed for this step.

Phenylacetate degradation, phenylaxetate => acetyl-CoA/succinyl-CoA (module M00878, partly present):
1. Phenylacetic acid <=> Phenylacetyl-CoA. ATP + Phenylacetic acid + CoA <=> AMP + Diphosphate + Phenylacetyl-CoA (R02539, EC 6.2.1.30). Catalysed by phenylacetate-CoA ligase: Marky_1274.
2. Phenylacetyl-CoA <=> 2-(1,2-Epoxy-1,2-dihydrophenyl)acetyl-CoA. Phenylacetyl-CoA + Oxygen + NADPH + H+ <=> 2-(1,2-Epoxy-1,2-dihydrophenyl)acetyl-CoA + H2O + NADP+ (R09838, EC 1.14.13.149). Catalysed by ring-1,2-phenylacetyl-CoA epoxidase subunit PaaA: Marky_1366; ring-1,2-phenylacetyl-CoA epoxidase subunit PaaB: Marky_1367; ring-1,2-phenylacetyl-CoA epoxidase subunit PaaC: Marky_1368; ring-1,2-phenylacetyl-CoA epoxidase subunit PaaD: Marky_1369.
3. 2-(1,2-Epoxy-1,2-dihydrophenyl)acetyl-CoA <=> 2-Oxepin-2(3H)-ylideneacetyl-CoA (R09837, EC 5.3.3.18). Catalysed by 2-(1,2-epoxy-1,2-dihydrophenyl)acetyl-CoA isomerase: Marky_1280.
4. 2-Oxepin-2(3H)-ylideneacetyl-CoA <=> 3-Oxo-5,6-dehydrosuberyl-CoA semialdehyde. Reaction R09836. No gene is listed for this step.
5. 3-Oxo-5,6-dehydrosuberyl-CoA semialdehyde <=> 3-Oxo-5,6-dehydrosuberyl-CoA. Reaction R09820. No gene is listed for this step.
6. 3-Oxo-5,6-dehydrosuberyl-CoA <=> 5-Carboxy-2-pentenoyl-CoA. 3-Oxo-5,6-dehydrosuberyl-CoA + CoA <=> 5-Carboxy-2-pentenoyl-CoA + Acetyl-CoA (R09839, EC 2.3.1.223). Catalysed by 2-(1,2-epoxy-1,2-dihydrophenyl)acetyl-CoA isomerase: Marky_1280.
7. 5-Carboxy-2-pentenoyl-CoA <=> (3S)-3-Hydroxyadipyl-CoA. 5-Carboxy-2-pentenoyl-CoA + H2O <=> (3S)-3-Hydroxyadipyl-CoA (R06942, EC 4.2.1.17). Catalysed by enoyl-CoA hydratase: Marky_1278.
8. (3S)-3-Hydroxyadipyl-CoA <=> 3-Oxoadipyl-CoA. (3S)-3-Hydroxyadipyl-CoA + NAD+ <=> 3-Oxoadipyl-CoA + NADH + H+ (R06941, EC 1.1.1.157). Catalysed by 3-hydroxybutyryl-CoA dehydrogenase: Marky_0879, Marky_1267.
9. 3-Oxoadipyl-CoA <=> Succinyl-CoA. Succinyl-CoA + Acetyl-CoA <=> CoA + 3-Oxoadipyl-CoA (R00829, EC 2.3.1.16). Catalysed by acetyl-CoA acyltransferase: Marky_0041, Marky_1386.

Thiamine biosynthesis, prokaryotes, AIR (+ DXP/glycine) => TMP/TPP (module M00895, partly present):
1. Sulfur-carrier protein <=> Adenylyl-[sulfur-carrier protein]. Reaction R07459. No gene is listed for this step.
2. Adenylyl-[sulfur-carrier protein] <=> Thiocarboxy-[sulfur-carrier protein]. [Enzyme]-S-sulfanylcysteine + Adenylyl-[sulfur-carrier protein] + Reduced acceptor <=> AMP + Thiocarboxy-[sulfur-carrier protein] + [Enzyme]-cysteine + Acceptor (R07461, EC 2.8.1.4). Catalysed by tRNA uracil 4-sulfurtransferase: Marky_1317.
3. New starting compound: Glycine <=> Iminoglycine. Glycine + Oxygen <=> Iminoglycine + Hydrogen peroxide (R07463, EC 1.4.3.19). Catalysed by glycine oxidase: Marky_1744.
4. 1-Deoxy-D-xylulose 5-phosphate + Iminoglycine + Thiocarboxy-[sulfur-carrier protein] <=> 2-[(2R,5Z)-2-Carboxy-4-methylthiazol-5(2H)-ylidene]ethyl phosphate. 1-Deoxy-D-xylulose 5-phosphate + Iminoglycine + Thiocarboxy-[sulfur-carrier protein] <=> 2-[(2R,5Z)-2-Carboxy-4-methylthiazol-5(2H)-ylidene]ethyl phosphate + Sulfur-carrier protein + 2 H2O (R10247, EC 2.8.1.10). Catalysed by thiazole synthase: Marky_1743.
5. 2-[(2R,5Z)-2-Carboxy-4-methylthiazol-5(2H)-ylidene]ethyl phosphate <=> 2-(2-Carboxy-4-methylthiazol-5-yl)ethyl phosphate. Reaction R09977. No gene is listed for this step.
6. New starting compound: Aminoimidazole ribotide <=> 4-Amino-2-methyl-5-(phosphooxymethyl)pyrimidine. Aminoimidazole ribotide + S-Adenosyl-L-methionine <=> 4-Amino-2-methyl-5-(phosphooxymethyl)pyrimidine + 5'-Deoxyadenosine + L-Methionine + Formate + CO (R03472, EC 4.1.99.17). Catalysed by phosphomethylpyrimidine synthase: Marky_1745.
7. 4-Amino-2-methyl-5-(phosphooxymethyl)pyrimidine <=> 4-Amino-5-hydroxymethyl-2-methylpyrimidine diphosphate. ATP + 4-Amino-2-methyl-5-(phosphooxymethyl)pyrimidine <=> ADP + 4-Amino-5-hydroxymethyl-2-methylpyrimidine diphosphate (R04509, EC 2.7.4.7). Catalysed by hydroxymethylpyrimidine/phosphomethylpyrimidine kinase: Marky_1746.
8. 4-Amino-5-hydroxymethyl-2-methylpyrimidine diphosphate + 2-(2-Carboxy-4-methylthiazol-5-yl)ethyl phosphate <=> Thiamin monophosphate. 4-Amino-5-hydroxymethyl-2-methylpyrimidine diphosphate + 2-(2-Carboxy-4-methylthiazol-5-yl)ethyl phosphate <=> Thiamin monophosphate + Diphosphate + CO2 (R10712, EC 2.5.1.3). Catalysed by thiamine-phosphate pyrophosphorylase: Marky_1741.
9. Thiamin monophosphate <=> Thiamin diphosphate. ATP + Thiamin monophosphate <=> ADP + Thiamin diphosphate (R00617, EC 2.7.4.16). Catalysed by thiamine-monophosphate kinase: Marky_0963.

Shikimate pathway, phosphoenolpyruvate + erythrose-4P => chorismate (module M00022, partly present):
1. Phosphoenolpyruvate + D-Erythrose 4-phosphate <=> 2-Dehydro-3-deoxy-D-arabino-heptonate 7-phosphate. Phosphoenolpyruvate + D-Erythrose 4-phosphate + H2O <=> 2-Dehydro-3-deoxy-D-arabino-heptonate 7-phosphate + Orthophosphate (R01826, EC 2.5.1.54). Catalysed by 3-deoxy-7-phosphoheptulonate synthase: Marky_1146; 3-deoxy-7-phosphoheptulonate synthase / chorismate mutase: Marky_0119.
2. 2-Dehydro-3-deoxy-D-arabino-heptonate 7-phosphate <=> 3-Dehydroquinate. 2-Dehydro-3-deoxy-D-arabino-heptonate 7-phosphate <=> 3-Dehydroquinate + Orthophosphate (R03083, EC 4.2.3.4). Catalysed by 3-dehydroquinate synthase: Marky_1545.
3. 3-Dehydroquinate <=> 3-Dehydroshikimate. 3-Dehydroquinate <=> 3-Dehydroshikimate + H2O (R03084, EC 4.2.1.10). Catalysed by 3-dehydroquinate dehydratase II: Marky_1546.
4. 3-Dehydroshikimate <=> Shikimate. Reaction R02413. No gene is listed for this step.
5. Shikimate <=> Shikimate 3-phosphate. ATP + Shikimate <=> ADP + Shikimate 3-phosphate (R02412, EC 2.7.1.71). Catalysed by shikimate kinase: Marky_1544.
6. Shikimate 3-phosphate <=> 5-O-(1-Carboxyvinyl)-3-phosphoshikimate. Phosphoenolpyruvate + Shikimate 3-phosphate <=> Orthophosphate + 5-O-(1-Carboxyvinyl)-3-phosphoshikimate (R03460, EC 2.5.1.19). Catalysed by 3-phosphoshikimate 1-carboxyvinyltransferase: Marky_0675.
7. 5-O-(1-Carboxyvinyl)-3-phosphoshikimate <=> Chorismate. 5-O-(1-Carboxyvinyl)-3-phosphoshikimate <=> Chorismate + Orthophosphate (R01714, EC 4.2.3.5). Catalysed by chorismate synthase: Marky_1543.

De novo pyrimidine biosynthesis, glutamine (+ PRPP) => UMP (module M00051, partly present):
1. L-Glutamine <=> Carbamoyl phosphate. 2 ATP + L-Glutamine + HCO3- + H2O <=> 2 ADP + Orthophosphate + L-Glutamate + Carbamoyl phosphate (R00575, EC 6.3.5.5). Catalysed by carbamoyl-phosphate synthase large subunit: Marky_1512; carbamoyl-phosphate synthase small subunit: Marky_0779.
2. Carbamoyl phosphate <=> N-Carbamoyl-L-aspartate. Carbamoyl phosphate + L-Aspartate <=> Orthophosphate + N-Carbamoyl-L-aspartate (R01397, EC 2.1.3.2). Catalysed by aspartate carbamoyltransferase catalytic subunit: Marky_1403.
3. N-Carbamoyl-L-aspartate <=> (S)-Dihydroorotate. (S)-Dihydroorotate + H2O <=> N-Carbamoyl-L-aspartate (R01993, EC 3.5.2.3). Catalysed by dihydroorotase: Marky_1404.
4. (S)-Dihydroorotate <=> Orotate. (S)-Dihydroorotate + NAD+ <=> Orotate + H+ + NADH (R01869, EC 1.3.1.14). Catalysed by dihydroorotate dehydrogenase electron transfer subunit: Marky_1405; dihydroorotate dehydrogenase (NAD+) catalytic subunit: Marky_1406.
5. Orotate + 5-Phospho-alpha-D-ribose 1-diphosphate <=> Orotidine 5'-phosphate. Orotidine 5'-phosphate + Diphosphate <=> Orotate + 5-Phospho-alpha-D-ribose 1-diphosphate (R01870, EC 2.4.2.10). Catalysed by orotate phosphoribosyltransferase: Marky_1903.
6. Orotidine 5'-phosphate <=> UMP. Orotidine 5'-phosphate <=> UMP + CO2 (R00965, EC 4.1.1.23). Catalysed by orotidine-5'-phosphate decarboxylase: Marky_1905.

Pyrimidine deoxyribonucleotide biosynthesis, UDP => dTTP (module M00938, partly present):
1. UDP <=> dUDP. Reaction R02018 (Marky_0853, Marky_1625, Marky_0852), as in step 7 of module M00053.
2. dUDP <=> dUTP. Reaction R02331 (Marky_2235), as in step 8 of module M00053.
3. dUTP <=> dUMP. Reaction R02100. No gene is listed for this step.
4. dUMP <=> dTMP. 5,10-Methylenetetrahydrofolate + dUMP + NADPH + H+ <=> Tetrahydrofolate + dTMP + NADP+ (R06613, EC 2.1.1.148). Catalysed by thymidylate synthase (FAD): Marky_1352.
5. dTMP <=> dTDP. ATP + dTMP <=> ADP + dTDP (R02094, EC 2.7.4.9). Catalysed by dTMP kinase: Marky_0754.
6. dTDP <=> dTTP. ATP + dTDP <=> ADP + dTTP (R02093, EC 2.7.4.6). Catalysed by nucleoside-diphosphate kinase: Marky_2235.

Ornithine biosynthesis, glutamate => ornithine (module M00028, partly present):
1. L-Glutamate <=> N-Acetyl-L-glutamate. Acetyl-CoA + L-Glutamate <=> CoA + N-Acetyl-L-glutamate (R00259, EC 2.3.1.1). Catalysed by amino-acid N-acetyltransferase: Marky_0778; glutamate N-acetyltransferase / amino-acid N-acetyltransferase: Marky_1755.
2. N-Acetyl-L-glutamate <=> N-Acetyl-L-glutamate 5-phosphate. ATP + N-Acetyl-L-glutamate <=> ADP + N-Acetyl-L-glutamate 5-phosphate (R02649, EC 2.7.2.8). Catalysed by acetylglutamate kinase: Marky_0535.
3. N-Acetyl-L-glutamate 5-phosphate <=> N-Acetyl-L-glutamate 5-semialdehyde. N-Acetyl-L-glutamate 5-semialdehyde + Orthophosphate + NADP+ <=> N-Acetyl-L-glutamate 5-phosphate + NADPH + H+ (R03443, EC 1.2.1.38). Catalysed by N-acetyl-gamma-glutamyl-phosphate reductase: Marky_1756.
4. N-Acetyl-L-glutamate 5-semialdehyde <=> N-Acetylornithine. Reaction R02283. No gene is listed for this step.
5. N-Acetylornithine <=> L-Ornithine. N-Acetylornithine + L-Glutamate <=> L-Ornithine + N-Acetyl-L-glutamate (R02282, EC 2.3.1.35). Catalysed by glutamate N-acetyltransferase / amino-acid N-acetyltransferase: Marky_1755.

Ornithine biosynthesis, mediated by LysW, glutamate => ornithine (module M00763, partly present):
1. L-Glutamate <=> LysW-L-glutamate. Reaction R10929. No gene is listed for this step.
2. LysW-L-glutamate <=> LysW-L-glutamyl 5-phosphate. LysW-L-glutamate + ATP <=> LysW-L-glutamyl 5-phosphate + ADP (R10930, EC 2.7.2.19). Catalysed by [amino group carrier protein]-L-2-aminoadipate/L-glutamate 6-kinase: Marky_0666.
3. LysW-L-glutamyl 5-phosphate <=> LysW-L-glutamate 5-semialdehyde. LysW-L-glutamyl 5-phosphate + NADPH + H+ <=> LysW-L-glutamate 5-semialdehyde + NADP+ + Orthophosphate (R10931, EC 1.2.1.106). Catalysed by [amino group carrier protein]-6-phospho-L-2-aminoadipate/5-phospho-L-glutamate reductase: Marky_0667.
4. LysW-L-glutamate 5-semialdehyde <=> LysW-L-ornithine. LysW-L-glutamate 5-semialdehyde + L-Glutamate <=> LysW-L-ornithine + 2-Oxoglutarate (R10932, EC 2.6.1.-). Catalysed by [amino-group carrier protein]-gamma-(L-lysyl/L-ornithyl)-L-glutamate aminotransferase: Marky_0665.
5. LysW-L-ornithine <=> L-Ornithine. LysW-L-ornithine + H2O <=> L-Ornithine + alpha-Aminoadipate carrier protein LysW (R10933, EC 3.5.1.132). Catalysed by [amino group carrier protein]-lysine/ornithine hydrolase: Marky_0663.

Adenine ribonucleotide degradation, AMP => Urate (module M00958, partly present):
1. AMP <=> IMP. Reaction R00181. No gene is listed for this step.
2. IMP <=> Inosine. IMP + H2O <=> Inosine + Orthophosphate (R01126, EC 3.1.3.5). Catalysed by 5'/3'-nucleotidase: Marky_0092.
3. From the substrate of step 1: AMP <=> Adenosine. AMP + H2O <=> Adenosine + Orthophosphate (R00183, EC 3.1.3.5). Catalysed by 5'/3'-nucleotidase: Marky_0092.
4. Adenosine <=> Inosine. Adenosine + H2O <=> Inosine + Ammonia (R01560, EC 3.5.4.4). Catalysed by purine-nucleoside/S-methyl-5'-thioadenosine phosphorylase / adenosine deaminase: Marky_2115.
5. Inosine <=> Hypoxanthine. Inosine + Orthophosphate <=> Hypoxanthine + alpha-D-Ribose 1-phosphate (R01863, EC 2.4.2.1). Catalysed by purine-nucleoside phosphorylase: Marky_0893; purine-nucleoside phosphorylase: Marky_0922; purine-nucleoside/S-methyl-5'-thioadenosine phosphorylase / adenosine deaminase: Marky_2115.
6. Hypoxanthine <=> Xanthine. Reaction R01768 or R01769. No gene is listed for this step.
7. Xanthine <=> Urate. Reaction R02103 or R02107. No gene is listed for this step.

Phenylalanine biosynthesis, chorismate => phenylpyruvate => phenylalanine (module M00024, partly present):
1. Chorismate <=> Prephenate (R01715, EC 5.4.99.5). Catalysed by chorismate mutase: Marky_1170; 3-deoxy-7-phosphoheptulonate synthase / chorismate mutase: Marky_0119.
2. Prephenate <=> Phenylpyruvate. Prephenate <=> Phenylpyruvate + H2O + CO2 (R01373, EC 4.2.1.51). Catalysed by prephenate dehydratase: Marky_1353.
